Cardiolipin Biosynthesis CL(18:1(11Z)/18:1(9Z)/18:2(9Z,12Z)/22:5(7Z,10Z,13Z,16Z,19Z)) (SMP0094100, PW095121)

Organism: Rattus norvegicus
Category: Metabolic

Description:
Cardiolipin (CL) is an important component of the inner mitochondrial membrane where it constitutes about 20% of the total lipid composition. It is essential for the optimal function of numerous enzymes that are involved in mitochondrial energy metabolism (Wikipedia). Cardiolipin biosynthesis occurs mainly in the mitochondria, but there also exists an alternative synthesis route for CDP-diacylglycerol that takes place in the endoplasmic reticulum. This second route may supplement this pathway. All membrane-localized enzymes are coloured dark green in the image. First, dihydroxyacetone phosphate (or glycerone phosphate) from glycolysis is used by the cytosolic enzyme glycerol-3-phosphate dehydrogenase [NAD(+)] to synthesize sn-glycerol 3-phosphate. Second, the mitochondrial outer membrane enzyme glycerol-3-phosphate acyltransferase esterifies an acyl-group to the sn-1 position of sn-glycerol 3-phosphate to form 1-acyl-sn-glycerol 3-phosphate (lysophosphatidic acid or LPA). Third, the enzyme 1-acyl-sn-glycerol-3-phosphate acyltransferase converts LPA into phosphatidic acid (PA or 1,2-diacyl-sn-glycerol 3-phosphate) by esterifying an acyl-group to the sn-2 position of the glycerol backbone. PA is then transferred to the inner mitochondrial membrane to continue cardiolipin synthesis. Fourth, magnesium-dependent phosphatidate cytidylyltransferase catalyzes the conversion of PA into CDP-diacylglycerol. Fifth, CDP-diacylglycerol--glycerol-3-phosphate 3-phosphatidyltransferase synthesizes phosphatidylglycerophosphate (PGP). Sixth, phosphatidylglycerophosphatase and protein-tyrosine phosphatase dephosphorylates PGP to form phosphatidylglycerol (PG). Last, cardiolipin synthase catalyzes the synthesis of cardiolipin by transferring a phosphatidyl group from a second CDP-diacylglycerol to PG. It requires a divalent metal cation cofactor.

Proteins:
Phosphatidate cytidylyltransferase (Cds2, G3V8W2); Phosphatidylglycerophosphatase and protein-tyrosine phosphatase 1 (Ptpmt1, G3V7B6); CDP-diacylglycerol--glycerol-3-phosphate 3-phosphatidyltransferase (Pgs1, D4A5W8); Cardiolipin synthase (CMP-forming) (Crls1, Q5U2V5); Glycerol-3-phosphate dehydrogenase [NAD(+)] (Gpd1l, D3ZAP9); Glycerol-3-phosphate acyltransferase 2, mitochondrial (Gpat2, D3ZI76); 1-acylglycerol-3-phosphate O-acyltransferase 1

Metabolites:
CDP-DG(18:1(11Z)/18:1(9Z)); CDP-DG(18:2(9Z,12Z)/22:5(7Z,10Z,13Z,16Z,19Z)); CL(18:1(11Z)/18:1(9Z)/18:2(9Z,12Z)/22:5(7Z,10Z,13Z,16Z,19Z)); Coenzyme A; Cytidine monophosphate; Cytidine triphosphate; Dihydroxyacetone phosphate; Glycerol 3-phosphate; Hydrogen Ion; LPA(18:1(11Z)/0:0); NAD; NADH; Oleoyl-CoA; PA(18:1(11Z)/18:1(9Z)); PG(18:1(11Z)/18:1(9Z)); PGP(18:1(11Z)/18:1(9Z)); Phosphate; Pyrophosphate; Water; cis-Vaccenoyl-CoA

Reactions and transport:
1. NADH + Dihydroxyacetone phosphate + Hydrogen Ion => NAD + Glycerol 3-phosphate; enzyme: Glycerol-3-phosphate dehydrogenase [NAD(+)], cytoplasmic (Gpd1l)
2. Glycerol 3-phosphate + cis-Vaccenoyl-CoA => Coenzyme A + LPA(18:1(11Z)/0:0); enzyme: Glycerol-3-phosphate acyltransferase 2, mitochondrial (Gpat2)
3. Oleoyl-CoA + LPA(18:1(11Z)/0:0) => Coenzyme A + PA(18:1(11Z)/18:1(9Z)); enzyme: 1-acylglycerol-3-phosphate O-acyltransferase 1
4. Transport: PA(18:1(11Z)/18:1(9Z)) [Mitochondrial Outer Membrane] => PA(18:1(11Z)/18:1(9Z)) [Mitochondrial Inner Membrane]
5. Cytidine triphosphate + PA(18:1(11Z)/18:1(9Z)) => CDP-DG(18:1(11Z)/18:1(9Z)) + Pyrophosphate; enzyme: Phosphatidate cytidylyltransferase (Cds2); EC 2.7.7.41
6. CDP-DG(18:1(11Z)/18:1(9Z)) + Glycerol 3-phosphate => Cytidine monophosphate + PGP(18:1(11Z)/18:1(9Z)); enzyme: CDP-diacylglycerol--glycerol-3-phosphate 3-phosphatidyltransferase (Pgs1); EC 2.7.8.5
7. PGP(18:1(11Z)/18:1(9Z)) + Water => PG(18:1(11Z)/18:1(9Z)) + Phosphate; enzyme: Phosphatidylglycerophosphatase and protein-tyrosine phosphatase 1 (Ptpmt1)
8. CDP-DG(18:2(9Z,12Z)/22:5(7Z,10Z,13Z,16Z,19Z)) + PG(18:1(11Z)/18:1(9Z)) => Cytidine monophosphate + CL(18:1(11Z)/18:1(9Z)/18:2(9Z,12Z)/22:5(7Z,10Z,13Z,16Z,19Z)); enzyme: Cardiolipin synthase (CMP-forming) (Crls1)

Linked pathways:
Glycolysis via Dihydroxyacetone phosphate